Lipopolysaccharide biosynthesis in Enterococcus faecium EnGen0305
Subsystem of AGORA2 Enterococcus faecium EnGen0305, a genome-scale metabolic model of Enterococcus faecium EnGen0305, version 2.01. It holds 3 reactions and 4 genes.

reaction | equation | compartment | EC | gene rule | PMID
GLCTR4r: Glucosyltransferase IV, reversible | phosphate + Sucrose <=> D-Fructose + D-Glucose 1-phosphate | cytosol | 2.4.1.- | WP_002318030.1 | -
KDOCT2: 3-deoxy-manno-octulosonate cytidylyltransferase | CTP + 3-Deoxy-D-manno-2-octulosonate => CMP-3-deoxy-D-manno-octulosonate + Diphosphate | cytosol | 2.7.7.38 | E6A31_RS07860 [WP_002294135.1] or UK3_RS08415 | -
TDPDRRr: dTDP-4-dehydrorhamnose reductase, reversible | dTDP-4-dehydro-6-deoxy-L-mannose(2-) + H+ + NADPH <=> dTDP-L-rhamnose + NADP+ | cytosol | 1.1.1.133 | UK3_RS14200 or UK3_RS14200 | -

Genes: WP_002318030.1, E6A31_RS07860, UK3_RS08415, UK3_RS14200